SRR9206184.asm1 (Gibbons-Lab/2021_microbiome_course_data): Glyoxylate and dicarboxylate metabolism
Organism: an organism or community that the file does not name
3 reactions and 5 genes.
The model file names no subsystems; reactions are grouped by the subsystem or pathway that their identifiers have in BiGG, VMH, KEGG or MetaCyc, so a group may be only a fragment of its pathway.

1. 2-dehydro-3-deoxy-phosphogluconate aldolase (DDPGA), EC 4.1.3.16, 4.1.3.42
   4 Hydroxy 2 oxoglutarate <=> Glyoxylate + Pyruvate  (cytosol)
   Genes: k141_126_30

2. Glyoxylate oxidase (GLXO1)
   Glyoxylate + H2O + NAD+ => 2 H+ + NADH + Oxalate  (cytosol)
   Genes: k141_129_43

3. (3R)-3-Hydroxybutanoyl-CoA hydro-lyase (HBCHLR), EC 4.2.1.55
   (R)-3-Hydroxybutyryl-CoA <=> Crotonoyl-CoA + H2O  (cytosol)
   Genes: k141_112_202 or k141_116_22 or k141_143_9

Genes: k141_126_30, k141_129_43, k141_112_202, k141_116_22, k141_143_9